A KEGG organism pathway
Organism: Burkholderia pseudomallei MSHR511 (Prokaryotes > Bacteria > Betaproteobacteria > Burkholderia)
Genes are placed on KEGG's reference pathway by orthology. The organism may not use every step.

## Reaction sequence 1
1. Pyruvate => (S)-2-Acetolactate. (S)-2-Acetolactate + CO2 <=> 2 Pyruvate (R00226, EC 2.2.1.6). Catalysed by acetolactate synthase I/II/III large subunit: BBQ_5784, BBQ_5235, BBQ_3472, ilvB (BBQ_2263), BBQ_4252; acetolactate synthase I/III small subunit: ilvN (BBQ_2262).
2. (S)-2-Acetolactate <=> 3-Hydroxy-3-methyl-2-oxobutanoic acid (R05071, EC 1.1.1.86). Catalysed by ketol-acid reductoisomerase: BBQ_5895, ilvC (BBQ_2261).
3. 3-Hydroxy-3-methyl-2-oxobutanoic acid <=> (R)-2,3-Dihydroxy-3-methylbutanoate. (R)-2,3-Dihydroxy-3-methylbutanoate + NADP+ <=> 3-Hydroxy-3-methyl-2-oxobutanoic acid + NADPH + H+ (R04440, EC 1.1.1.86). Catalysed by ketol-acid reductoisomerase: BBQ_5895, ilvC.
Alternative to steps 2-3: (S)-2-Acetolactate => (R)-2,3-Dihydroxy-3-methylbutanoate. (R)-2,3-Dihydroxy-3-methylbutanoate + NADP+ <=> (S)-2-Acetolactate + NADPH + H+ (R04439, EC 1.1.1.86). Catalysed by ketol-acid reductoisomerase: BBQ_5895, ilvC.
4. (R)-2,3-Dihydroxy-3-methylbutanoate => 3-Methyl-2-oxobutanoic acid. (R)-2,3-Dihydroxy-3-methylbutanoate <=> 3-Methyl-2-oxobutanoic acid + H2O (R04441, EC 4.2.1.9). Catalysed by dihydroxy-acid dehydratase: ilvD (BBQ_2477).
5. 3-Methyl-2-oxobutanoic acid => L-Valine. L-Valine + 2-Oxoglutarate <=> 3-Methyl-2-oxobutanoic acid + L-Glutamate (R01214, EC 2.6.1.42). Catalysed by branched-chain amino acid aminotransferase: ilvE (BBQ_4322), ilvE (BBQ_2656).
6. New starting compound: 2-Oxobutanoate => (S)-2-Aceto-2-hydroxybutanoate. Pyruvate + 2-Oxobutanoate <=> (S)-2-Aceto-2-hydroxybutanoate + CO2 (R08648, EC 2.2.1.6). Catalysed by acetolactate synthase I/II/III large subunit: BBQ_5784, BBQ_5235, BBQ_3472, ilvB, BBQ_4252; acetolactate synthase I/III small subunit: ilvN.
7. (S)-2-Aceto-2-hydroxybutanoate <=> (R)-3-Hydroxy-3-methyl-2-oxopentanoate (R05069, EC 1.1.1.86). Catalysed by ketol-acid reductoisomerase: BBQ_5895, ilvC.
8. (R)-3-Hydroxy-3-methyl-2-oxopentanoate <=> (R)-2,3-Dihydroxy-3-methylpentanoate. (R)-2,3-Dihydroxy-3-methylpentanoate + NADP+ <=> (R)-3-Hydroxy-3-methyl-2-oxopentanoate + NADPH + H+ (R05068, EC 1.1.1.86). Catalysed by ketol-acid reductoisomerase: BBQ_5895, ilvC.
9. (R)-2,3-Dihydroxy-3-methylpentanoate => (S)-3-Methyl-2-oxopentanoic acid. (R)-2,3-Dihydroxy-3-methylpentanoate <=> (S)-3-Methyl-2-oxopentanoic acid + H2O (R05070, EC 4.2.1.9). Catalysed by dihydroxy-acid dehydratase: ilvD.
10. (S)-3-Methyl-2-oxopentanoic acid => L-Isoleucine. L-Isoleucine + 2-Oxoglutarate <=> (S)-3-Methyl-2-oxopentanoic acid + L-Glutamate (R02199, EC 2.6.1.42). Catalysed by branched-chain amino acid aminotransferase: ilvE.

## Reaction sequence 2
1. 3-Methyl-2-oxobutanoic acid + Acetyl-CoA => alpha-Isopropylmalate. alpha-Isopropylmalate + CoA <=> Acetyl-CoA + 3-Methyl-2-oxobutanoic acid + H2O (R01213, EC 2.3.3.13). Catalysed by 2-isopropylmalate synthase: leuA (BBQ_2898), leuA (BBQ_2258).
2. alpha-Isopropylmalate <=> (2R,3S)-3-Isopropylmalate. alpha-Isopropylmalate <=> 2-Isopropylmaleate + H2O (R03968, EC 4.2.1.33). Catalysed by 3-isopropylmalate/(R)-2-methylmalate dehydratase large subunit: leuC (BBQ_4434); 3-isopropylmalate/(R)-2-methylmalate dehydratase small subunit: leuD (BBQ_4436). Then: (2R,3S)-3-Isopropylmalate <=> 2-Isopropylmaleate + H2O (R04001, EC 4.2.1.33). Catalysed by 3-isopropylmalate/(R)-2-methylmalate dehydratase large subunit: leuC; 3-isopropylmalate/(R)-2-methylmalate dehydratase small subunit: leuD.
3. (2R,3S)-3-Isopropylmalate => 4-Methyl-2-oxopentanoate. (2R,3S)-3-Isopropylmalate + NAD+ <=> (2S)-2-Isopropyl-3-oxosuccinate + NADH + H+ (R04426, EC 1.1.1.85). Catalysed by 3-isopropylmalate dehydrogenase: leuB (BBQ_4437). Then: 4-Methyl-2-oxopentanoate + CO2 <=> (2S)-2-Isopropyl-3-oxosuccinate (R01652). Non-enzymatic.

## Reaction sequence 3 (genes listed for only part of it)
1. Pyruvate => (R)-2-Methylmalate. Reaction R07399. No gene is listed for this step.
2. (R)-2-Methylmalate => 2-Methylmaleate. (R)-2-Methylmalate <=> 2-Methylmaleate + H2O (R03896, EC 4.2.1.35). Catalysed by 3-isopropylmalate/(R)-2-methylmalate dehydratase large subunit: leuC; 3-isopropylmalate/(R)-2-methylmalate dehydratase small subunit: leuD.
3. 2-Methylmaleate => D-erythro-3-Methylmalate. 2-Methylmaleate + H2O <=> D-erythro-3-Methylmalate (R03898, EC 4.2.1.35). Catalysed by 3-isopropylmalate/(R)-2-methylmalate dehydratase large subunit: leuC; 3-isopropylmalate/(R)-2-methylmalate dehydratase small subunit: leuD.
4. D-erythro-3-Methylmalate => 2-Oxobutanoate. 2-Oxobutanoate + CO2 + NADH + H+ <=> D-erythro-3-Methylmalate + NAD+ (R00994, EC 1.1.1.85). Catalysed by 3-isopropylmalate dehydrogenase: leuB.

## Further reactions
L-Threonine => 2-Oxobutanoate. L-Threonine <=> 2-Oxobutanoate + Ammonia (R00996, EC 4.3.1.19). Catalysed by threonine dehydratase: ilvA (BBQ_4881), ilvA (BBQ_2794), psdht (BBQ_1235).
3-Methyl-2-oxobutanoic acid <=> L-Valine. L-Valine + Pyruvate <=> 3-Methyl-2-oxobutanoic acid + L-Alanine (R01215, EC 2.6.1.66). Catalysed by alanine-synthesizing transaminase: BBQ_1345.
L-Leucine <=> 4-Methyl-2-oxopentanoate. L-Leucine + 2-Oxoglutarate <=> 4-Methyl-2-oxopentanoate + L-Glutamate (R01090, EC 2.6.1.42). Catalysed by branched-chain amino acid aminotransferase: ilvE.

Name of this pathway: Valine, leucine and isoleucine biosynthesis - Burkholderia pseudomallei MSHR511
KEGG pathway bpsm00290
Class: Metabolism > Amino acid metabolism

## Modules complete in this genome
Valine/isoleucine biosynthesis, pyruvate => valine / 2-oxobutanoate => isoleucine (M00019)
Isoleucine biosynthesis, threonine => 2-oxobutanoate => isoleucine (M00570)
Leucine biosynthesis, 2-oxoisovalerate => 2-oxoisocaproate (M00432)
